One subsystem of GCA_014131695.1 (dienerlab/2026_strain_course), a genome-scale metabolic model of an organism or community that the file does not name: 3 reactions and 2 genes.

1. Uridine ribohydrolase, EC 3.2.2.3
   H2O + Uridine <=> Uracil + D-Ribose  (cytosol)
   Genes: CP036346_1_1841 or CP036346_1_2669
   KEGG R01080; MetaNetX MNXR105161

2. Uridine ribohydrolase, EC 3.2.2.3
   H2O + Uridine <=> Uracil + beta-D-Ribofuranose  (cytosol)
   Genes: CP036346_1_1841 or CP036346_1_2669

3. Cytidine ribohydrolase, EC 3.2.2.3
   H2O + Cytidine <=> D-Ribose + Cytosine  (cytosol)
   Genes: CP036346_1_1841 or CP036346_1_2669
   KEGG R02137; MetaNetX MNXR97040

Genes: CP036346_1_1841, CP036346_1_2669

Subsystem: pyrimidine ribonucleosides salvage III